GCA_002925905.1 (dienerlab/2026_strain_course): 3-methylbutanol biosynthesis (engineered)
Organism: an organism or community that the file does not name
28 reactions and 20 genes.

- NAD + Ethanol <=> H+ + NADH + Acetaldehyde in the cytosol. Ethanol:NAD+ oxidoreductase (EC 1.1.1.1), encoded by PRDB01000001_1_326 or PRDB01000002_1_223 or PRDB01000007_1_140 or PRDB01000007_1_37 or PRDB01000014_1_155 or PRDB01000020_1_113. KEGG R00754; MetaNetX MNXR95725.
- NAD + D-erythro-3-Methylmalate => CO2 + NADH + 2-Oxobutyrate in the cytosol. (2R,3S)-3-methylmalate:NAD+ oxidoreductase (EC 1.1.1.85), encoded by PRDB01000001_1_1039 or PRDB01000011_1_194. KEGG R00994; MetaNetX MNXR106779.
- NAD + Glycerol <=> H+ + NADH + D-Glyceraldehyde in the cytosol. Glycerol:NAD+ oxidoreductase (EC 1.1.1.1), encoded by PRDB01000001_1_1184 or PRDB01000001_1_326 or PRDB01000002_1_223 or PRDB01000004_1_70 or PRDB01000007_1_140 or PRDB01000007_1_37 or PRDB01000009_1_18 or PRDB01000013_1_88 or PRDB01000014_1_155 or PRDB01000018_1_3 or PRDB01000020_1_113 or PRDB01000024_1_72. KEGG R01036; MetaNetX MNXR95709.
- H2O + Acetyl-CoA + 3-Methyl-2-oxobutanoate => H+ + CoA + 2-Isopropylmalate in the cytosol. acetyl-CoA:3-methyl-2-oxobutanoate C-acetyltransferase (thioester-hydrolysing, carboxymethyl-forming) (EC 2.3.3.13), encoded by PRDB01000001_1_1040 or PRDB01000002_1_566 or PRDB01000005_1_45. KEGG R01213; MetaNetX MNXR100879.
- 2-Isopropylmalate <=> H2O + 2-Isopropylmaleate in the cytosol. 2-Isopropylmalate hydro-lyase (EC 4.2.1.33), encoded by PRDB01000001_1_1037 and PRDB01000001_1_1038. KEGG R03968; MetaNetX MNXR100826.
- 3-Isopropylmalate <=> H2O + 2-Isopropylmaleate in the cytosol. 3-Isopropylmalate hydro-lyase (EC 4.2.1.33), encoded by PRDB01000001_1_1037 and PRDB01000001_1_1038. KEGG R04001; MetaNetX MNXR100827.
- 2-Isopropylmalate <=> 3-Isopropylmalate in the cytosol. 3-isopropylmalate dehydratase (EC 4.2.1.33), encoded by PRDB01000001_1_1037 and PRDB01000001_1_1038. KEGG R10170; MetaNetX MNXR113536.
- NAD + 3-Isopropylmalate <=> H+ + NADH + 2-isopropyl-3-oxosuccinate in the cytosol. 3-Isopropylmalate:NAD+ oxidoreductase (EC 1.1.1.85), encoded by PRDB01000001_1_1039 or PRDB01000011_1_194. KEGG R04426; MetaNetX MNXR100878.
- H+ + 2-isopropyl-3-oxosuccinate => CO2 + 4MOP in the cytosol. 2-Oxo-4-methyl-3-carboxypentanoate decarboxylation (EC 1.1.1.85), no gene assigned. KEGG R01652; MetaNetX MNXR102180.
- H+ + 4MOP => CO2 + 3-Methylbutanal in the cytosol. 4-Methyl-2-oxopentanoate decarboxylase (EC 4.1.1.72), encoded by PRDB01000009_1_19. MetaNetX MNXR95033.
- NAD + Isoamyl alcohol <=> H+ + NADH + 3-Methylbutanal in the cytosol. 3-Methylbutanol:NAD(P) oxidoreductase (EC 1.1.1.1), encoded by PRDB01000001_1_326 or PRDB01000002_1_223 or PRDB01000007_1_140 or PRDB01000007_1_37 or PRDB01000014_1_155 or PRDB01000020_1_113. MetaNetX MNXR95720.
- NAD + 3-Isopropylmalate => CO2 + NADH + 4MOP in the cytosol. 3-isopropylmalate dehydrogenase (EC 1.1.1.85), encoded by PRDB01000001_1_1039 or PRDB01000011_1_194. KEGG R10052; MetaNetX MNXR113436.
- NAD + Retinol <=> H+ + NADH + Retinal in the cytosol. Retinol:NAD+ oxidoreductase (EC 1.1.1.1), encoded by PRDB01000001_1_326 or PRDB01000002_1_223 or PRDB01000007_1_140 or PRDB01000007_1_37 or PRDB01000014_1_155 or PRDB01000020_1_113. KEGG R02124; MetaNetX MNXR103439.
- NADH + Mevaldate => NAD + Mevalonic acid in the cytosol. (R)-Mevalonate:NAD+ oxidoreductase (EC 1.1.1.1), encoded by PRDB01000001_1_326 or PRDB01000002_1_223 or PRDB01000007_1_140 or PRDB01000007_1_37 or PRDB01000014_1_155 or PRDB01000020_1_113. KEGG R02246; MetaNetX MNXR107403.
- H+ + NADH + Propanal <=> NAD + Optal in the cytosol. Propane-1,3-diol:NAD+ 1-oxidoreductase (EC 1.1.1.1), encoded by PRDB01000001_1_326 or PRDB01000002_1_223 or PRDB01000007_1_140 or PRDB01000007_1_37 or PRDB01000014_1_155 or PRDB01000020_1_113. KEGG R02377; MetaNetX MNXR95727.
- NAD + 2-phenylethanol <=> H+ + NADH + alpha-Tolualdehyde in the cytosol. Phenylethylalcohol:NAD+ oxidoreductase (EC 1.1.1.1), encoded by PRDB01000001_1_326 or PRDB01000002_1_223 or PRDB01000007_1_140 or PRDB01000007_1_37 or PRDB01000014_1_155 or PRDB01000020_1_113. KEGG R02611; MetaNetX MNXR95722.
- H+ + 3MOP => CO2 + 2-Methylbutanal in the cytosol. (3S)-3-Methyl-2-oxopentanoate carboxy-lyase (EC 4.1.1.72), encoded by PRDB01000009_1_19. KEGG R03894; MetaNetX MNXR94925.
- NAD + Tyrosol <=> H+ + NADH + 4-Hydroxyphenylacetaldehyde in the cytosol. 4-Hydroxyphenylethanol:NAD+ oxidoreductase (EC 1.1.1.1), encoded by PRDB01000001_1_326 or PRDB01000002_1_223 or PRDB01000007_1_140 or PRDB01000007_1_37 or PRDB01000014_1_155 or PRDB01000020_1_113. KEGG R04304; MetaNetX MNXR108795.
- NAD + 5beta-Cholestane-3alpha,7alpha,26-triol <=> H+ + NADH + 3alpha,7alpha-Dihydroxy-5beta-cholestan-26-al in the cytosol. rxn03282 (EC 1.1.1.1), encoded by PRDB01000001_1_326 or PRDB01000002_1_223 or PRDB01000007_1_140 or PRDB01000007_1_37 or PRDB01000014_1_155 or PRDB01000020_1_113. KEGG R04805; MetaNetX MNXR109129.
- NAD + 3,4-Dihydroxyphenylethyleneglycol <=> H+ + NADH + 3,4-Dihydroxymandelaldehyde in the cytosol. 3,4-Dihydroxyphenylethyleneglycol:NAD+ oxidoreductase (EC 1.1.1.1), encoded by PRDB01000001_1_326 or PRDB01000002_1_223 or PRDB01000007_1_140 or PRDB01000007_1_37 or PRDB01000014_1_155 or PRDB01000020_1_113. KEGG R04880; MetaNetX MNXR94833.
- NAD + 1-Naphthalenemethanol <=> H+ + NADH + 1-Naphthaldehyde in the cytosol. 1-hydroxymethylnaphthalene:NAD+ oxidoreductase (EC 1.1.1.1), encoded by PRDB01000001_1_326 or PRDB01000002_1_223 or PRDB01000007_1_140 or PRDB01000007_1_37 or PRDB01000014_1_155 or PRDB01000020_1_113. KEGG R06917; MetaNetX MNXR110642.
- NAD + (2-Naphthyl)methanol <=> H+ + NADH + 2-Naphthaldehyde in the cytosol. (2-naphthyl)methanol:NAD+ oxidoreductase (EC 1.1.1.1), encoded by PRDB01000001_1_326 or PRDB01000002_1_223 or PRDB01000007_1_140 or PRDB01000007_1_37 or PRDB01000014_1_155 or PRDB01000020_1_113. KEGG R06927; MetaNetX MNXR110652.
- H+ + NADH + Chloral hydrate => H2O + NAD + Trichloroethanol in the cytosol. Trichloroethanol:NAD+ oxidoreductase (EC 1.1.1.1), encoded by PRDB01000001_1_326 or PRDB01000002_1_223 or PRDB01000007_1_140 or PRDB01000007_1_37 or PRDB01000014_1_155 or PRDB01000020_1_113. KEGG R07105; MetaNetX MNXR110813.
- H+ + NADH + Aldophosphamide <=> NAD + Alcophosphamide in the cytosol. alcophosphamide:NAD+ oxidoreductase (EC 1.1.1.1), encoded by PRDB01000001_1_326 or PRDB01000002_1_223 or PRDB01000007_1_140 or PRDB01000007_1_37 or PRDB01000014_1_155 or PRDB01000020_1_113. KEGG R08281; MetaNetX MNXR111836.
- NAD + 2-Phenyl-1,3-propanediol monocarbamate <=> H+ + NADH + 3-Carbamoyl-2-phenylpropionaldehyde in the cytosol. 2-phenyl-1,3-propanediol monocarbamate:NAD+ oxidoreductase (EC 1.1.1.1), encoded by PRDB01000001_1_326 or PRDB01000002_1_223 or PRDB01000007_1_140 or PRDB01000007_1_37 or PRDB01000014_1_155 or PRDB01000020_1_113. KEGG R08306; MetaNetX MNXR111858.
- NAD + 4-Hydroxy-5-phenyltetrahydro-1,3-oxazin-2-one <=> H+ + NADH + 5-Phenyl-1,3-oxazinane-2,4-dione in the cytosol. 4-hydroxy-5-phenyltetrahydro-1,3-oxazin-2-one:NAD+ oxidoreductase (EC 1.1.1.1), encoded by PRDB01000001_1_326 or PRDB01000002_1_223 or PRDB01000007_1_140 or PRDB01000007_1_37 or PRDB01000014_1_155 or PRDB01000020_1_113. KEGG R08310; MetaNetX MNXR111862.
- NAD + trans-3-Chloro-2-propene-1-ol <=> H+ + NADH + 3-Chloroallyl aldehyde in the cytosol. trans-3-Chloro-2-propene-1-ol:NAD+ oxidoreductase (EC 1.1.1.1), encoded by PRDB01000001_1_326 or PRDB01000002_1_223 or PRDB01000007_1_140 or PRDB01000007_1_37 or PRDB01000014_1_155 or PRDB01000020_1_113. KEGG R05233; MetaNetX MNXR109409.
- NAD + cis-3-Chloro-2-propene-1-ol <=> H+ + NADH + cis-3-Chloroallyl aldehyde in the cytosol. cis-3-Chloro-2-propene-1-ol:NAD+ oxidoreductase (EC 1.1.1.1), encoded by PRDB01000001_1_326 or PRDB01000002_1_223 or PRDB01000007_1_140 or PRDB01000007_1_37 or PRDB01000014_1_155 or PRDB01000020_1_113. KEGG R05234; MetaNetX MNXR109410.